Gut microbiome atlas model msp_0419: Glycine, serine and threonine metabolism
Organism: Bifidobacterium bifidum (metagenomic species pangenome msp_0419)
22 reactions.
The model file names no subsystems; reactions are grouped by the subsystem or pathway that their identifiers have in BiGG, VMH, KEGG or MetaCyc, so a group may be only a fragment of its pathway.

reaction | equation | compartment | EC | gene rule | PMID
ATP:L-aspartate 4-phosphotransferase | ATP + L-Aspartate + H+ <=> ADP + 4-Phospho-L-aspartate | cytosol | 2.7.2.4 | - | -
L-Aspartate-4-semialdehyde:NADP+ oxidoreductase (phosphorylating) | NADP + Phosphate + L-Aspartate4-semialdehyde <=> NADPH + 4-Phospho-L-aspartate | cytosol | 1.2.1.11 | - | -
L-O-Phosphoserine phosphohydrolase | H2O + phosphoserine => Phosphate + L-Serine + H+ | cytosol | 3.1.3.3 | - | -
L-serine ammonia-lyase | L-Serine => NH3 + Pyruvate | cytosol | 4.2.1.13, 4.3.1.15, 4.3.1.17, 4.3.1.19 | - | -
5,10-Methylenetetrahydrofolate:glycine hydroxymethyltransferase | H2O + Glycine + 5-10-Methylenetetrahydrofolate <=> L-Serine + Tetrahydrofolate | cytosol | 2.1.2.1 | - | -
L-Serine hydro-lyase (adding indoleglycerol-phosphate) | L-Serine + Indoleglycerol phosphate => H2O + L-Tryptophan + Glyceraldehyde3-phosphate | cytosol | 4.2.1.20 | - | -
L-Serine hydro-lyase (adding homocysteine) | L-Serine + H2S => H2O + L-Cysteine | cytosol | 4.2.1.22 | - | -
L-Cystathionine Lysteine-lyase (deaminating) | H2O + Cystathionine <=> NH3 + L-Cysteine + 2-Oxobutyrate | cytosol | 4.4.1.1 | - | -
CDPdiacylglycerol:L-serine 3-O-phosphatidyltransferase | L-Serine + CDP-diacylglycerol => CMP + H+ + ps_BS | cytosol | 2.7.8.8 | - | -
D-Glycerate:NADP+ 2-oxidoreductase | NADH + H+ + Hydroxypyruvate => NAD + Glycerate | cytosol | 1.1.1.26, 1.1.1.29, 1.1.1.81 | - | -
D-Glycerate:NADP+ 2-oxidoreductase | NADPH + H+ + Hydroxypyruvate => NADP + Glycerate | cytosol | 1.1.1.79, 1.1.1.81 | - | -
ATP:L-homoserine O-phosphotransferase | ATP + L-Homoserine => ADP + O-Phospho-L-homoserine | cytosol | 2.7.1.39 | - | -
O-Phospho-L-homoserine phospho-lyase (adding water) | H2O + O-Phospho-L-homoserine => Phosphate + H+ + L-Threonine | cytosol | 4.2.3.1, 4.2.99.2 | - | -
L-threonine ammonia-lyase | L-Threonine => NH3 + 2-Oxobutyrate | cytosol | 4.3.1.19 | - | -
Aminoacetone:oxygen oxidoreductase(deaminating)(flavin-containing) | H2O + O2 + Aminoacetone => NH3 + H2O2 + 2-Oxopropanal | cytosol | 1.4.3.4, 1.4.3.6, 1.4.3.21 | - | -
L-Allothreonine acetaldehyde-lyase | L-Allothreonine => Glycine + Acetaldehyde | cytosol | 4.1.2.5 | - | -
L-Threonine acetaldehyde-lyase | Glycine + Acetaldehyde => L-Threonine | cytosol | 4.1.2.5 | - | -
dihydrolipoylprotein:NAD+ oxidoreductase | NAD + Dihydrolipolprotein <=> NADH + H+ + Lipoylprotein | cytosol | 1.8.1.4 | - | -
3-Phospho-D-glycerate:NAD+ 2-oxidoreductase | NADH + H+ + 3-Phosphonooxypyruvate => NAD + 3-Phosphoglycerate | cytosol | 1.1.1.95 | - | -
3-Phosphoserine:2-oxoglutarate aminotransferase | 2-Oxoglutarate + phosphoserine <=> L-Glutamate + 3-Phosphonooxypyruvate | cytosol | 2.6.1.52 | - | -
L-2,4-diaminobutyrate:2-oxoglutarate 4-aminotransferase | L-Glutamate + L-Aspartate4-semialdehyde <=> 2-Oxoglutarate + L-2,4-Diaminobutyrate | cytosol | 2.6.1.76 | - | -
L-2,4-diaminobutanoate carboxy-lyase | H+ + L-2,4-Diaminobutyrate => CO2 + 1,3-Propanediamine | cytosol | 4.1.1.86 | - | -